823.0 (lanl/friendlyNets): Ubiquinone and other terpenoid-quinone biosynthesis
Organism: Parabacteroides distasonis
13 reactions and 11 genes.
The model file names no subsystems; reactions are grouped by the subsystem or pathway that their identifiers have in BiGG, VMH, KEGG or MetaCyc, so a group may be only a fragment of its pathway.

1. L-Tyrosine:2-oxoglutarate aminotransferase (rxn00527_c0), EC 2.6.1.1, 2.6.1.5, 2.6.1.57
   2-Oxoglutarate + L-Tyrosine ⇌ L-Glutamate + p-hydroxyphenylpyruvate  (cytosol)
   Genes: QIX67156.1 or QIX67216.1 or QIX67156.1 or QIX65456.1 or QIX66765.1 or QIX67156.1

2. 4-Hydroxyphenylpyruvate:oxygen oxidoreductase (hydroxylating,decarboxylating) (rxn01827_c0), EC 1.13.11.27
   O2 + p-hydroxyphenylpyruvate → Homogentisate + CO2  (cytosol)
   Genes: QIX64730.1

3. Chorismate hydroxymutase (rxn01258_c0), EC 5.4.4.2, 5.4.99.6
   Chorismate ⇌ Isochorismate  (cytosol)
   Genes: QIX66920.1 or QIX66920.1

4. 2-succinyl-5-enolpyruvyl-6-hydroxy-3-cyclohexene-1-carboxylate synthase (rxn11702_c0), EC 2.2.1.9
   Isochorismate + 2-Oxoglutarate + H+ → 2-Succinyl-5-enolpyruvyl-6-hydroxy-3-cyclohexene-1-carboxylate + CO2  (cytosol)
   Genes: QIX66921.1

5. 2-succinyl-6-hydroxy-2,4-cyclohexadiene-1-carboxylate synthase (rxn11703_c0), EC 4.2.99.20
   2-Succinyl-5-enolpyruvyl-6-hydroxy-3-cyclohexene-1-carboxylate → Pyruvate + SHCHC  (cytosol)

6. (1R,6R)-6-hydroxy-2-succinylcyclohexa-2,4-diene-1-carboxylate hydrolyase (2-succinylbenzoate-forming) (rxn02832_c0), EC 4.2.1.113
   SHCHC → H2O + Succinylbenzoate  (cytosol)
   Genes: QIX66923.1

7. O-Succinylbenzoate:CoA ligase (AMP-forming) (rxn02831_c0), EC 6.2.1.26
   Succinylbenzoate + ATP + CoA → PPi + AMP + H+ + Succinylbenzoyl-CoA  (cytosol)
   Genes: QIX66924.1

8. 4-(2-carboxyphenyl)-4-oxobutanoyl-CoA dehydratase (cyclizing) (rxn05024_c0), EC 4.1.3.36
   H+ + Succinylbenzoyl-CoA → 1,4-Dihydroxy-2-naphthoyl-CoA + H2O  (cytosol)
   Genes: QIX66922.1

9. chorismate pyruvate-lyase (4-hydroxybenzoate-forming) (rxn00966_c0), EC 4.1.3.40
   Chorismate → 4-Hydroxybenzoate + Pyruvate  (cytosol)

10. all-trans-octaprenyl-diphosphate:4-hydroxybenzoate 3-octaprenyltransferase (rxn03893_c0), EC 2.5.1.-, 2.5.1.39
   4-Hydroxybenzoate + Farnesylfarnesylgeraniol → 3-Octaprenyl-4-hydroxybenzoate + PPi + H+  (cytosol)

11. rxn03396 (rxn03396_c0), EC 1.14.13.-
   2-Octaprenyl-6-methoxyphenol + NADPH + O2 → H2O + NADP + H+ + 2-Octaprenyl-6-methoxy-1,4-benzoquinone  (cytosol)

12. rxn03397_c0, EC 2.1.1.201
   2-Octaprenyl-6-methoxy-1,4-benzoquinone + S-Adenosyl-L-methionine → 2-Octaprenyl-3-methyl-6-methoxy-1,4-benzoquinone + S-Adenosyl-homocysteine + H+  (cytosol)
   Genes: QIX63905.1

13. 2-Octaprenyl-3-methyl-6-methoxy-1,4-benzoquinone ,NADPH2:oxygen oxidoreductase (rxn04139_c0), EC 1.14.13.-
   NADPH + O2 + H+ + 2-Octaprenyl-3-methyl-6-methoxy-1,4-benzoquinone → 2-Octaprenyl-3-methyl-5-hydroxy-6-methoxy-1,4-benzoquinone + H2O + NADP  (cytosol)